A KEGG organism pathway
Organism: Methanosarcina siciliae HI350 (Prokaryotes > Archaea > Methanobacteriota > Methanosarcina)
Derived from the reference map by orthology, which does not show that the pathway is active here.

## Reaction sequence 1
(1) D-Glucose 1-phosphate => dTDP-glucose. dTTP + D-Glucose 1-phosphate <=> Diphosphate + dTDP-glucose (R02328, EC 2.7.7.24). Catalysed by glucose-1-phosphate thymidylyltransferase: MSSIH_2860, MSSIH_2392, MSSIH_1146; UDP-N-acetylglucosamine diphosphorylase / glucose-1-phosphate thymidylyltransferase / UDP-N-acetylgalactosamine diphosphorylase / glucosamine-1-phosphate N-acetyltransferase / galactosamine-1-phosphate N-acetyltransferase: MSSIH_1143.
(2) dTDP-glucose => dTDP-4-oxo-6-deoxy-D-glucose. dTDP-glucose <=> dTDP-4-oxo-6-deoxy-D-glucose + H2O (R06513, EC 4.2.1.46). Catalysed by dTDP-glucose 4,6-dehydratase: MSSIH_3112, MSSIH_2862.
(3) dTDP-4-oxo-6-deoxy-D-glucose <=> dTDP-4-dehydro-beta-L-rhamnose (R06514, EC 5.1.3.13). Catalysed by dTDP-4-dehydrorhamnose 3,5-epimerase: MSSIH_3113, MSSIH_1869, MSSIH_2863.
(4) dTDP-4-dehydro-beta-L-rhamnose => dTDP-L-rhamnose. dTDP-L-rhamnose + NADP+ <=> dTDP-4-dehydro-beta-L-rhamnose + NADPH + H+ (R02777, EC 1.1.1.133). Catalysed by dTDP-4-dehydrorhamnose reductase: MSSIH_2861.

## Further reactions
- D-Glucose 1-phosphate <=> D-Glucose 6-phosphate (R08639, EC 5.4.2.2). Catalysed by phosphomannomutase / phosphoglucomutase: MSSIH_0196.
- D-Glucose 6-phosphate <=> 1D-myo-Inositol 3-phosphate (R07324, EC 5.5.1.4). Catalysed by myo-inositol-1-phosphate synthase: MSSIH_1853, MSSIH_3884.
- 1D-myo-Inositol 3-phosphate => myo-Inositol. 1D-myo-Inositol 3-phosphate + H2O <=> myo-Inositol + Orthophosphate (R01187, EC 3.1.3.25). Catalysed by myo-inositol-1(or 4)-monophosphatase: MSSIH_2159.

Name of this pathway: Streptomycin biosynthesis - Methanosarcina siciliae HI350
KEGG pathway msz00521
Class: Metabolism > Biosynthesis of other secondary metabolites

## Modules complete in this genome
- dTDP-L-Rha biosynthesis, Glc-1P => dTDP-L-Rha (M00793)
